# Phospholipid Biosynthesis CL(17:0cycw7/16:0/16:0/14:0) (SMP0122000, PW123308)

Organism: Pseudomonas aeruginosa
Category: Metabolic
Propagated by homology from PW001675

## Description
Phospholipids are membrane components in P. aeruginosa. All phospholipids contain sn-glycerol-3-phosphate esterified with fatty acids at the sn-1 and sn-2 positions. The reaction starts from a glycerone phosphate (dihydroxyacetone phosphate) produced in glycolysis. The glycerone phosphate is transformed into an sn-glycerol 3-phosphate (glycerol 3 phosphate) by NADPH-driven glycerol-3-phosphate dehydrogenase. sn-Glycerol 3-phosphate is transformed to a 1-acyl-sn-glycerol 3-phosphate (lysophosphatidic acid). This can be achieved by an sn-glycerol-3-phosphate acyltransferase that interacts either with a long-chain acyl-CoA or with an acyl-[acp]. The 1-acyl-sn-glycerol 3-phosphate is transformed into a 1,2-diacyl-sn-glycerol 3-phosphate (phosphatidic acid) through a 1-acylglycerol-3-phosphate O-acyltransferase. This compound is then converted into a CPD-diacylglycerol through a CTP phosphatidate cytididyltransferase. CPD-diacylglycerol can be transformed either into an L-1-phosphatidylserine or an L-1-phosphatidylglycerol-phosphate through a phosphatidylserine synthase or a phosphatidylglycerophosphate synthase, respectively. The L-1-phosphatidylserine transforms into L-1-phosphatidylethanolamine through a phosphatidylserine decarboxylase. On the other hand, L-1-phosphatidylglycerol-phosphate gets transformed into an L-1-phosphatidyl-glycerol through a phosphatidylglycerophosphatase. These 2 products combine to produce a cardiolipin and an ethanolamine. The L-1 phosphatidyl-glycerol can also interact with cardiolipin synthase resulting in a glycerol and a cardiolipin.

## Reactions and transport
1. Dihydroxyacetone phosphate + Hydrogen Ion + NADPH => NADP + Glycerol 3-phosphate; catalyst: glycerol-3-phosphate dehydrogenase (aerobic); EC 1.1.1.94
2. CDP-DG(16:0/14:0) + Glycerol 3-phosphate => Cytidine monophosphate + PGP(16:0/14:0) + Hydrogen Ion; EC 2.7.8.5
3. Water + PGP(16:0/14:0) => PG(16:0/14:0) + Phosphate; catalyst: phosphatidylglycerophosphatase; EC 3.1.3.27
4. PG(17:0cycw7/16:0) + PG(16:0/14:0) => Glycerol + CL(17:0cycw7/16:0/16:0/14:0); catalyst: cardiolipin synthase (clsA); EC 2.7.8.-
5. 9,10-Methylenehexadecanoyl-CoA + Glycerol 3-phosphate => Coenzyme A + LPA(17:0cycw7/0:0); catalyst: Glycerol-3-phosphate acyltransferase (plsB)
6. LPA(17:0cycw7/0:0) + acyl-[acp] => a holo-[acyl-carrier protein] + PA(17:0cycw7/16:0); EC 2.3.1.51
7. Cytidine triphosphate + Hydrogen Ion + PA(17:0cycw7/16:0) => CDP-DG(17:0cycw7/16:0) + Pyrophosphate
8. CDP-DG(17:0cycw7/16:0) + L-Serine => Cytidine monophosphate + Hydrogen Ion + PS(17:0cycw7/16:0)
9. Hydrogen Ion + PS(17:0cycw7/16:0) => Carbon dioxide + PE(17:0cycw7/16:0); catalyst: Phosphatidylserine decarboxylase proenzyme (psd)
10. PG(16:0/14:0) + PE(17:0cycw7/16:0) => Ethanolamine + CL(17:0cycw7/16:0/16:0/14:0)
11. LPA(17:0cycw7/0:0) + Palmityl-CoA => Coenzyme A + PA(17:0cycw7/16:0)
12. acyl-[acp] + Glycerol 3-phosphate => LPA(17:0cycw7/0:0) + a holo-[acyl-carrier protein]; catalyst: Glycerol-3-phosphate acyltransferase (plsB); EC 2.3.1.15

## Linked pathways
Glycolysis and Pyruvate Dehydrogenase (SMP0000807) via Dihydroxyacetone phosphate

## Proteins
Cardiolipin synthase A (clsA, B7V5T6); acyl-[acp]; Phosphatidylserine decarboxylase proenzyme (psd, A6VD70); Glycerol-3-phosphate acyltransferase (plsB, B7V2U0)

## Metabolites
9,10-Methylenehexadecanoyl-CoA; CDP-DG(16:0/14:0); CDP-DG(17:0cycw7/16:0); CL(17:0cycw7/16:0/16:0/14:0); Carbon dioxide; Coenzyme A; Cytidine monophosphate; Cytidine triphosphate; Dihydroxyacetone phosphate; Ethanolamine; Glycerol; Glycerol 3-phosphate; Hydrogen Ion; L-Serine; LPA(17:0cycw7/0:0); NADP; NADPH; PA(17:0cycw7/16:0); PE(17:0cycw7/16:0); PG(16:0/14:0); PG(17:0cycw7/16:0); PGP(16:0/14:0); PS(17:0cycw7/16:0); Palmityl-CoA; Phosphate; Pyrophosphate; Water; a holo-[acyl-carrier protein]